One subsystem of AGORA2 Lactobacillus paracasei subsp paracasei Lpp74, a genome-scale metabolic model of Lactobacillus paracasei subsp paracasei Lpp74, version 2.01: 3 reactions and 7 genes.
Reactions are grouped by the subsystem they have in other AGORA2 strains.

1. Cystathionine Gamma-Lyase, EC 4.4.1.1
   H2O + selenomethionine <=> 2-Oxobutanoate + Methaneselenol + Ammonium  (cytoplasm)
   Genes: 1256199.3.158.peg or 1256199.3.2846.peg

2. selenocysteine synthase, EC 2.9.1.1
   Selenophosphate + L-Seryl-tRNA(Sec) => H+ + phosphate + L-Selenocysteinyl-tRNA(Sec)  (cytoplasm)
   Genes: LPP74_RS01315 or LPP74_RS08175 or WP_003584682.1

3. Selanocystathionine Beta-Synthase, EC 4.2.1.22
   Selenohomocysteine + L-serine => H2O + Selenocystathionine  (cytoplasm)
   Genes: LPP74_RS01065 or WP_004559989.1

Subsystem: Selenoamino acid metabolism